One subsystem of Nitrosomonas_0 (cgj-tang/MAMBO_MCMC_run), a genome-scale metabolic model of Nitrosomonas europaea ATCC 19718: 61 reactions and 47 genes.
The model file names no subsystems; reactions are grouped by the subsystem or pathway that their identifiers have in BiGG, VMH, KEGG or MetaCyc, so a group may be only a fragment of its pathway.

- H+ [extracellular_0] + Nitrite [extracellular_0] <-> H+ [cytosol_0] + Nitrite [cytosol_0]. nitrite transport in via proton symport reversible, encoded by fig|228410.6.peg.765.
- Urea [extracellular_0] <-> Urea [cytosol_0]. Urea transport via facilitate diffusion, encoded by fig|228410.6.peg.1172.
- H2O [cytosol_0] + ATP [cytosol_0] + Pb [cytosol_0] -> ADP [cytosol_0] + Phosphate [cytosol_0] + H+ [cytosol_0] + Pb [extracellular_0]. Lead (Pb+2) ABC transporter, encoded by (fig|228410.6.peg.1355) or (fig|228410.6.peg.1131).
- PPi [cytosol_0] + H+ [cytosol_0] -> PPi [extracellular_0] + H+ [extracellular_0]. phosphate ABC transporter permease protein, encoded by fig|228410.6.peg.1828.
- Phosphoenolpyruvate [cytosol_0] + Salicin [extracellular_0] <-> Pyruvate [cytosol_0] + Salicin-6P [cytosol_0]. salicin transport via PEP:Pyr PTS, encoded by (fig|228410.6.peg.2457) and unknown genes.
- Phosphoenolpyruvate [cytosol_0] + GLUM [extracellular_0] <-> Pyruvate [cytosol_0] + D-Glucosamine phosphate [cytosol_0]. D-glucosamine transport via PEP:Pyr PTS, encoded by (fig|228410.6.peg.2457) and unknown gene.
- Phosphoenolpyruvate [cytosol_0] + D-Fructose [extracellular_0] <-> Pyruvate [cytosol_0] + D-fructose-1-phosphate [cytosol_0]. D-fructose transport via PEP:Pyr PTS, encoded by unknown gene and (fig|228410.6.peg.2457) and unknown genes.
- Phosphoenolpyruvate [cytosol_0] + D-Mannitol [extracellular_0] <-> Pyruvate [cytosol_0] + D-mannitol-1-phosphate [cytosol_0]. mannitol transport via PEP:Pyr PTS, encoded by unknown genes and (fig|228410.6.peg.2457) and unknown genes.
- Phosphoenolpyruvate [cytosol_0] + Maltose [extracellular_0] <-> Pyruvate [cytosol_0] + maltose-6-phosphate [cytosol_0]. maltose transport via PEP:Pyr PTS, encoded by (fig|228410.6.peg.2457) and unknown genes.
- Phosphoenolpyruvate [cytosol_0] + Sucrose [extracellular_0] <-> Pyruvate [cytosol_0] + 6-Phosphosucrose [cytosol_0]. sucrose transport via PEP:Pyr PTS, encoded by unknown genes and (fig|228410.6.peg.2457) and unknown gene.
- Phosphoenolpyruvate [cytosol_0] + Dulcose [extracellular_0] <-> Pyruvate [cytosol_0] + Galactitol 1-phosphate [cytosol_0]. Galactitol transport via PEP:Pyr PTS, encoded by unknown genes and (fig|228410.6.peg.2457) and unknown genes.
- Phosphoenolpyruvate [cytosol_0] + N-Acetyl-D-glucosamine [extracellular_0] <-> Pyruvate [cytosol_0] + N-Acetyl-D-glucosamine 6-phosphate [cytosol_0]. N-Acetyl-D-glucosamine transport via PEP:Pyr PTS, encoded by unknown gene and (fig|228410.6.peg.2457) and unknown genes.
- Phosphoenolpyruvate [cytosol_0] + Ursin [extracellular_0] <-> Pyruvate [cytosol_0] + Arbutin-6P [cytosol_0]. arbutin transport via PEP:Pyr PTS, encoded by unknown genes and (fig|228410.6.peg.2457) and unknown genes.
- Phosphoenolpyruvate [cytosol_0] + Sorbitol [extracellular_0] <-> Pyruvate [cytosol_0] + Sorbitol 6-phosphate [cytosol_0]. D-sorbitol transport via PEP:Pyr PTS, encoded by (fig|228410.6.peg.2457) and unknown genes.
- Phosphoenolpyruvate [cytosol_0] + D-Mannose [extracellular_0] <-> Pyruvate [cytosol_0] + D-mannose-6-phosphate [cytosol_0]. D-mannose transport via PEP:Pyr PTS, encoded by unknown genes and (fig|228410.6.peg.2457) and unknown gene.
- D-Glucose [extracellular_0] + Phosphoenolpyruvate [cytosol_0] <-> Pyruvate [cytosol_0] + D-glucose-6-phosphate [cytosol_0]. D glucose transport via PEP Pyr PTS, encoded by unknown genes and (fig|228410.6.peg.2457) and unknown gene.
- Phosphoenolpyruvate [cytosol_0] + TRHL [extracellular_0] <-> Pyruvate [cytosol_0] + Trehalose 6-phosphate [cytosol_0]. trehalose transport via PEP:Pyr PTS, encoded by unknown genes and (fig|228410.6.peg.2457).
- H2O [cytosol_0] + ATP [cytosol_0] + Cd2+ [cytosol_0] -> ADP [cytosol_0] + Phosphate [cytosol_0] + H+ [cytosol_0] + Cd2+ [extracellular_0]. Cadmium translocating P type ATPase (EC 3.6.3.3, 3.6.3.46, 3.A.3.-.-), encoded by (fig|228410.6.peg.1355) or (fig|228410.6.peg.1131).
- H2O [cytosol_0] + ATP [cytosol_0] + Cbl [extracellular_0] -> ADP [cytosol_0] + Phosphate [cytosol_0] + H+ [cytosol_0] + Cbl [cytosol_0]. Cob(1)alamin transport via ABC system (EC 3.6.3.33), encoded by unknown genes and ((fig|228410.6.peg.357) or (fig|228410.6.peg.713)).
- H2O [cytosol_0] -> H2O [extracellular_0]. H2Ot5, encoded by unknown gene.
- L-Glutamate [extracellular_0] + Na+ [extracellular_0] <-> L-Glutamate [cytosol_0] + Na+ [cytosol_0]. Naglutamate symport, encoded by fig|228410.6.peg.2410.
- L-Glutamate [extracellular_0] + H+ [extracellular_0] <-> L-Glutamate [cytosol_0] + H+ [cytosol_0]. GLUt2, encoded by fig|228410.6.peg.2410.
- NADH [cytosol_0] + NADP [cytosol_0] + 2 H+ [extracellular_0] <-> NAD [cytosol_0] + NADPH [cytosol_0] + 2 H+ [cytosol_0]. NAD(P) transhydrogenase (EC 1.6.1.1), encoded by (fig|228410.6.peg.966) and ((fig|228410.6.peg.964) or (fig|228410.6.peg.965)).
- H2O [cytosol_0] + ATP [cytosol_0] + Phosphate [extracellular_0] <-> ADP [cytosol_0] + 2 Phosphate [cytosol_0] + H+ [cytosol_0]. phosphate transporting ATPase (EC 3.6.3.27, 3.A.1.7.-, 7.3.2.1), encoded by (fig|228410.6.peg.594) and (fig|228410.6.peg.1112) and (fig|228410.6.peg.1111) and (fig|228410.6.peg.1113).
- 0.5 O2 [cytosol_0] + 2.5 H+ [cytosol_0] + Ubiquinol-8 [cytosol_0] -> H2O [cytosol_0] + 2.5 H+ [extracellular_0] + Ubiquinone-8 [cytosol_0]. cytochrome oxidase bo3 (ubiquinol-8: 2.5 protons), encoded by unknown genes and (fig|228410.6.peg.1159) and unknown genes and (fig|228410.6.peg.907) and unknown genes.
- H2O [cytosol_0] + ATP [cytosol_0] + Spermidine [extracellular_0] -> ADP [cytosol_0] + Phosphate [cytosol_0] + H+ [cytosol_0] + Spermidine [cytosol_0]. spermidine transport via ABC system (EC 3.6.3.31), encoded by (fig|228410.6.peg.2095) and unknown genes and (fig|228410.6.peg.2096) and unknown gene and (fig|228410.6.peg.2094) and unknown gene.
- H2O [cytosol_0] + ATP [cytosol_0] + Putrescine [extracellular_0] -> ADP [cytosol_0] + Phosphate [cytosol_0] + H+ [cytosol_0] + Putrescine [cytosol_0]. putrescine transport via ABC system (EC 3.6.3.31), encoded by (fig|228410.6.peg.2094) and unknown genes and (fig|228410.6.peg.2095) and (fig|228410.6.peg.2096) and unknown genes.
- NADH [cytosol_0] + 4.5 H+ [cytosol_0] + Ubiquinone-8 [cytosol_0] <-> NAD [cytosol_0] + 3.5 H+ [extracellular_0] + Ubiquinol-8 [cytosol_0]. NADH dehydrogenase (ubiquinone-8 & 3.5 protons) (EC 1.6.5.3), encoded by (fig|228410.6.peg.1983) and (fig|228410.6.peg.1985) and (fig|228410.6.peg.1982) and (fig|228410.6.peg.1981) and (fig|228410.6.peg.1984) and (fig|228410.6.peg.1989) and (fig|228410.6.peg.1980) and (fig|228410.6.peg.1990) and (fig|228410.6.peg.1986) and (fig|228410.6.peg.1988) and (fig|228410.6.peg.1991) and (fig|228410.6.peg.1979) and (fig|228410.6.peg.1987) and (fig|228410.6.peg.1978).
- H2O [cytosol_0] + ATP [cytosol_0] + Mg [extracellular_0] -> ADP [cytosol_0] + Phosphate [cytosol_0] + H+ [cytosol_0] + Mg [cytosol_0]. Mg2 importing ATPase (EC 3.6.3.2, 7.2.2.m), encoded by unknown gene.
- Phosphate [cytosol_0] + H+ [cytosol_0] -> Phosphate [extracellular_0] + H+ [extracellular_0]. Inorganic phosphate transporter (EC 2.A.20.-.-), encoded by fig|228410.6.peg.1828.
- H2O [cytosol_0] + ATP [cytosol_0] + Sulfate [extracellular_0] -> ADP [cytosol_0] + Phosphate [cytosol_0] + Sulfate [cytosol_0] + H+ [cytosol_0]. sulfate transporting ATPase (EC 3.6.3.25), encoded by (fig|228410.6.peg.643) and unknown gene and (fig|228410.6.peg.645) and (fig|228410.6.peg.644).
- H2O [cytosol_0] + ATP [cytosol_0] + fe3 [extracellular_0] -> ADP [cytosol_0] + Phosphate [cytosol_0] + H+ [cytosol_0] + fe3 [cytosol_0]. ATP phosphohydrolase ferric ion transporting (EC 3.6.3.30, 7.2.2.e), encoded by unknown gene.
- H+ [cytosol_0] + Na+ [extracellular_0] <-> H+ [extracellular_0] + Na+ [cytosol_0]. Proton sodium antiport, encoded by (fig|228410.6.peg.671) and unknown gene.
- H+ [cytosol_0] + (CH3)3NO [cytosol_0] + 2-Demethylmenaquinol 8 [extracellular_0] <-> H2O [cytosol_0] + (CH3)3N [cytosol_0] + 2-Demethylmenaquinone 8 [extracellular_0]. Trimethylamine N-oxide reductase (demethylmenaquinol 8), encoded by (fig|228410.6.peg.2616) or (fig|228410.6.peg.1070).
- H+ [cytosol_0] + (CH3)3NO [cytosol_0] + Menaquinol 8 [extracellular_0] <-> H2O [cytosol_0] + (CH3)3N [cytosol_0] + Menaquinone 8 [extracellular_0]. Trimethylamine N-oxide reductase (menaquinol 8), encoded by (fig|228410.6.peg.2616) or (fig|228410.6.peg.1070).
- H2O [cytosol_0] + ATP [cytosol_0] + Hg2+ [cytosol_0] -> ADP [cytosol_0] + Phosphate [cytosol_0] + H+ [cytosol_0] + Hg2+ [extracellular_0]. Mercury (Hg+2) ABC transporter, encoded by (fig|228410.6.peg.1355) or (fig|228410.6.peg.1131).
- 0.5 O2 [cytosol_0] + 2 H+ [cytosol_0] + Menaquinol 8 [cytosol_0] -> H2O [cytosol_0] + 2 H+ [extracellular_0] + Menaquinone 8 [cytosol_0]. cytochrome oxidase bd (menaquinol-8: 2 protons), encoded by (fig|228410.6.peg.907) or (fig|228410.6.peg.1159).
- 0.5 O2 [cytosol_0] + 6 H+ [cytosol_0] + 2 Cytochrome c2+ [cytosol_0] <-> H2O [cytosol_0] + 4 H+ [extracellular_0] + 2 Cytochrome c3+ [cytosol_0]. cytochrome-c oxidase (H+/e- = 2) (EC 1.9.3.1), encoded by (fig|228410.6.peg.1128) and (fig|228410.6.peg.1129) and (fig|228410.6.peg.1125) and unknown gene.
- H2O [cytosol_0] + ATP [cytosol_0] + H2S2O3 [extracellular_0] -> ADP [cytosol_0] + Phosphate [cytosol_0] + H+ [cytosol_0] + H2S2O3 [cytosol_0]. thiosulfate transport via ABC system (EC 3.6.3.25, 7.3.2.d), encoded by fig|228410.6.peg.643.
- H+ [extracellular_0] + K+ [cytosol_0] <-> H+ [cytosol_0] + K+ [extracellular_0]. potassium transport out via proton antiport (EC 2.A.37.-.-), encoded by (fig|228410.6.peg.2056) or (fig|228410.6.peg.2055).
- O2 [extracellular_0] <-> O2 [cytosol_0]. O2 transport via diffusion, encoded by unknown gene.
- K+ [extracellular_0] <-> K+ [cytosol_0]. Potassium uptake (EC 1.A.1.-.-), encoded by fig|228410.6.peg.2185.
- CO2 [extracellular_0] <-> CO2 [cytosol_0]. CO2 transporter via diffusion, encoded by unknown gene.
- H+ [extracellular_0] + Folate [extracellular_0] -> H+ [cytosol_0] + Folate [cytosol_0]. folate transport via proton simport, encoded by unknown gene.
- L-Lysine [extracellular_0] + H+ [extracellular_0] -> L-Lysine [cytosol_0] + H+ [cytosol_0]. L-lysine reversible transport via proton symport, encoded by unknown gene.
- H+ [extracellular_0] + Myristic acid [extracellular_0] -> H+ [cytosol_0] + Myristic acid [cytosol_0]. Tetradecanoate transport via proton symport, encoded by unknown gene.
- H2O [cytosol_0] + ATP [cytosol_0] + Heme [extracellular_0] -> ADP [cytosol_0] + Phosphate [cytosol_0] + Heme [cytosol_0] + H+ [cytosol_0]. Heme transport via ABC system, encoded by unknown gene.
- Ca2+ [extracellular_0] + H+ [cytosol_0] -> Ca2+ [cytosol_0] + H+ [extracellular_0]. calcium transport in/out via proton antiporter (EC 2.A.19.-.-), encoded by unknown gene.
- Co2+ [extracellular_0] -> Co2+ [cytosol_0]. cobalt transport in/out via permease (no H+), encoded by unknown gene.
- H+ [extracellular_0] + Deoxyguanosine [extracellular_0] -> H+ [cytosol_0] + Deoxyguanosine [cytosol_0]. deoxyguanosine transport in via proton symport, encoded by unknown gene.
- H2O [cytosol_0] + ATP [cytosol_0] + meso-2,6-Diaminopimelate [extracellular_0] -> ADP [cytosol_0] + Phosphate [cytosol_0] + H+ [cytosol_0] + meso-2,6-Diaminopimelate [cytosol_0]. M-diaminopimelic acid ABC transport (EC 7.4.2.-), encoded by unknown gene.
- Mn2+ [extracellular_0] + H+ [extracellular_0] -> Mn2+ [cytosol_0] + H+ [cytosol_0]. manganese transport in via proton symport (EC 2.A.55.-.-), encoded by unknown gene.
- Zn2+ [extracellular_0] + H+ [cytosol_0] + K+ [cytosol_0] -> Zn2+ [cytosol_0] + H+ [extracellular_0] + K+ [extracellular_0]. ZN2t4, encoded by unknown gene.
- H+ [extracellular_0] + Riboflavin [extracellular_0] -> H+ [cytosol_0] + Riboflavin [cytosol_0]. riboflavin transport in via proton symport, encoded by unknown gene.
- H+ [extracellular_0] + ocdca [extracellular_0] -> H+ [cytosol_0] + ocdca [cytosol_0]. Octadecanoate transport via proton symport, encoded by unknown gene.
- Menaquinone 7 [extracellular_0] -> Menaquinone 7 [cytosol_0]. Menaquinone transport, encoded by unknown gene.
- Cl- [extracellular_0] -> Cl- [cytosol_0]. chlorideion transport out via diffusion, encoded by unknown gene.
- H+ [extracellular_0] + GMP [extracellular_0] -> H+ [cytosol_0] + GMP [cytosol_0]. GMP transport via proton symport, encoded by unknown gene.
- H+ [extracellular_0] + Thiamine phosphate [extracellular_0] -> H+ [cytosol_0] + Thiamine phosphate [cytosol_0]. Trimetaphosphate transport in via proton symport, encoded by unknown gene.
- H2O [cytosol_0] + ATP [cytosol_0] + Cu2+ [extracellular_0] -> ADP [cytosol_0] + Phosphate [cytosol_0] + Cu2+ [cytosol_0] + H+ [cytosol_0]. Copper transport via ABC system, encoded by (fig|228410.6.peg.1355) or (fig|228410.6.peg.1131).
- H2O [cytosol_0] + ATP [cytosol_0] + Cu2+ [cytosol_0] -> ADP [cytosol_0] + Phosphate [cytosol_0] + Cu2+ [extracellular_0] + H+ [cytosol_0]. Copper transporting ATPase (EC 3.6.3.-, 3.6.3.4, 3.A.3.-.-), encoded by (fig|228410.6.peg.1131) or (fig|228410.6.peg.1355).

Subsystem: Transport